Naphthalene degradation in an organism or community that the file does not name
Subsystem of allOutput (diCenzo-GC/S_meliloti_pSymA_swapping), a genome-scale metabolic model of an organism or community that the file does not name. It holds 3 reactions and 1 gene.
The model file names no subsystems; reactions are grouped by the subsystem or pathway that their identifiers have in BiGG, VMH, KEGG or MetaCyc, so a group may be only a fragment of its pathway.

1. salicylate,NADH:oxygen oxidoreductase (rxn04724_c0), EC 1.14.13.1
   NADH + 2 H+ + O2 + 3-Methylsalicylate -> NAD + H2O + CO2 + 3-Methylcatechol  (cytosol)
   Genes: smc02116 or (smc02116)

2. salicylate,NADH:oxygen oxidoreductase (rxn04745_c0), EC 1.14.13.1
   NADH + 2 H+ + O2 + 4-Hydroxymethylsalicylate -> NAD + H2O + CO2 + 4-Hydroxymethylcatechol  (cytosol)
   Genes: smc02116 or (smc02116)

3. salicylate,NADH:oxygen oxidoreductase (rxn04748_c0), EC 1.14.13.1
   NADH + 2 H+ + O2 + m-Cresotic acid -> NAD + H2O + CO2 + 4-Methylcatechol  (cytosol)
   Genes: smc02116 or (smc02116)